Galactose metabolism in Salmonella enterica subsp arizonae serovar 62 z4 z23
Subsystem of AGORA2 Salmonella enterica subsp arizonae serovar 62 z4 z23, a genome-scale metabolic model of Salmonella enterica subsp arizonae serovar 62 z4 z23, version 2.01. It holds 7 reactions and 6 genes.

reaction | equation | compartment | EC | gene rule | PMID
b-galactosidase | H2O + Lactose → D-Galactose + D-glucose | cytosol | 3.2.1.23 | SARI_RS13240 | -
Galactokinase | ATP + D-Galactose → ADP + D-galactopyranose 1-phosphate + H+ | cytosol | 2.7.1.6 | SARI_RS10110 | -
Galactose-1-Phosphate Uridylyltransferase | D-galactopyranose 1-phosphate + H+ + UTP ⇌ Diphosphate + UDP-D-galactose(2-) | cytosol | 2.7.7.10, 2.7.7.64 | SARI_RS10105 | -
UDPglucose 4-Epimerase | UDPglucose ⇌ UDP-D-galactose(2-) | cytosol | 5.1.3.2 | SARI_RS10100 | -
UDPglucose-Hexose-1-Phosphate Uridylyltransferase | D-galactopyranose 1-phosphate + UDPglucose ⇌ D-Glucose 1-phosphate + UDP-D-galactose(2-) | cytosol | 2.7.7.12 | - | -
UTP-Glucose-1-Phosphate Uridylyltransferase | D-Glucose 1-phosphate + H+ + UTP ⇌ Diphosphate + UDPglucose | cytosol | 2.7.7.9 | SARI_RS05575 | -
Tagatose-bisphosphate aldolase | D-Tagatose 1,6-biphosphate ⇌ Dihydroxyacetone phosphate + Glyceraldehyde 3-phosphate | cytosol | 4.1.2.40 | SARI_RS20435 | -

Genes: SARI_RS10110, SARI_RS10105, SARI_RS05575, SARI_RS13240, SARI_RS20435, SARI_RS10100